AGORA2 Bacillus cereus 172560W: Folate metabolism
Organism: Bacillus cereus 172560W
29 reactions and 42 genes.

- chorismate + L-glutamine → 4-amino-4-deoxychorismate + L-glutamate in the cytosol. 4-amino-4-deoxychorismate synthase (EC 2.6.1.85), encoded by 526967.3.1264_21.peg or 526967.3.1265_22.peg.
- 4-amino-4-deoxychorismate → 4-Aminobenzoate + proton + Pyruvate in the cytosol. 4-aminobenzoate synthase (EC 4.1.3.38), encoded by 526967.3.1263.peg.
- 2-Amino-4-hydroxy-6-hydroxymethyl-7,8-dihydropteridine + 4-Aminobenzoate → Dihydropteroate + Water in the cytosol. dihydropteroate synthase (EC 2.5.1.15), encoded by (BCERE0005_RS00120 or WP_002103948.1) or WP_000664630.1.
- ATP + Dihydropteroate + L-glutamate → ADP + 7,8-Dihydrofolate + proton + hydrogenphosphate in the cytosol. dihydrofolate synthase (EC 6.3.2.12), encoded by 526967.3.4734_11_19.peg.
- 7,8-Dihydrofolate + Nicotinamide adenine dinucleotide phosphate ⇌ Folate + Nicotinamide adenine dinucleotide phosphate - reduced in the cytosol. dihydrofolate reductase (EC 1.5.1.3), encoded by BCERE0005_RS10170 or BCERE0005_RS03045 or WP_000637207.1.
- 7,8-Dihydrofolate + proton + Nicotinamide adenine dinucleotide phosphate - reduced ⇌ Nicotinamide adenine dinucleotide phosphate + 5,6,7,8-Tetrahydrofolate in the cytosol. Dihydrofolate Reductase (EC 1.5.1.3), encoded by 526967.3.1262_16.peg or 526967.3.2470_12.peg or 526967.3.3389_12.peg or 526967.3.905_12.peg.
- 5-formyltetrahydrofolate(2-) + L-glutamate ⇌ proton + N-Formyl-L-glutamate + 5,6,7,8-Tetrahydrofolate in the cytosol. 5-Formyltetrahydrofolate:L-glutamate N-formiminotransferase, encoded by BCERE0005_RS17675 or WP_000598805.1.
- ATP + L-glutamate + 5,6,7,8-Tetrahydrofolate → ADP + proton + hydrogenphosphate + Tetrahydrofolyl-[Glu](2) in the cytosol. TetrahydrofolateL-glutamate gamma-ligase (ADP-forming) (EC 6.3.2.17), encoded by 526967.3.4734_11_19.peg.
- ATP + Formate + 5,6,7,8-Tetrahydrofolate → 10-Formyltetrahydrofolate + ADP + hydrogenphosphate in the cytosol. Formate-Tetrahydrofolate Ligase (EC 6.3.2.17), encoded by BCERE0005_RS09745 or WP_013141915.1.
- 10-Formyltetrahydrofolate + ATP + 4 L-glutamate → 10-formyltetrahydrofolate-[Glu](5) + ADP + 3 Water + proton + hydrogenphosphate in the cytosol. Folylpolyglutamate Synthetase (10Fthf) (EC 6.3.2.17), encoded by BCERE0005_RS20775 and BCERE0005_RS20775.
- Water + 5,10-Methenyltetrahydrofolate ⇌ 10-Formyltetrahydrofolate + proton in the cytosol. Methenyltetrahydrofolate Cyclohydrolase (EC 3.5.4.9), encoded by (BCERE0005_RS09745 or WP_013141915.1) or (BCERE0005_RS20035 and BCERE0005_RS20035).
- 5-Formiminotetrahydrofolate + L-glutamate ⇌ N-Formimidoyl-L-glutamate + proton + 5,6,7,8-Tetrahydrofolate in the cytosol. Glutamate formiminotransferase (EC 2.1.2.5) @ Glutamate formyltransferase, encoded by WP_000598805.1 or BCERE0005_RS17675.
- Glycine + Nicotinamide adenine dinucleotide + 5,6,7,8-Tetrahydrofolate → Carbon dioxide + 5,10-Methylenetetrahydrofolate + Nicotinamide adenine dinucleotide - reduced + Ammonium in the cytosol. Glycine Cleavage System (EC 2.1.2.10), encoded by WP_000088596.1 or BCERE0005_RS01725.
- 5-Methyltetrahydrofolate + Nicotinamide adenine dinucleotide phosphate ⇌ 2 proton + 5,10-Methylenetetrahydrofolate + Nicotinamide adenine dinucleotide phosphate - reduced in the cytosol. methylenetetrahydrofolate reductase NADPH2 (EC 1.5.1.20), encoded by BCERE0005_RS19665.
- 5,10-Methylenetetrahydrofolate + Nicotinamide adenine dinucleotide phosphate ⇌ 5,10-Methenyltetrahydrofolate + Nicotinamide adenine dinucleotide phosphate - reduced in the cytosol. Methylenetetrahydrofolate Dehydrogenase (NADP) (EC 1.5.1.5), encoded by BCERE0005_RS20035 and BCERE0005_RS20035.
- 5-formyltetrahydrofolate(2-) + proton ⇌ Water + 5,10-Methenyltetrahydrofolate in the cytosol. aminomethyltransferase, encoded by WP_000088596.1 or BCERE0005_RS01725.
- N2-Formyl-N1-(5-phospho-D-ribosyl)glycinamide + 2 proton + 5,6,7,8-Tetrahydrofolate ⇌ N1-(5-Phospho-D-ribosyl)glycinamide + Water + 5,10-Methenyltetrahydrofolate in the cytosol. rxn03005, encoded by WP_000088596.1 or BCERE0005_RS01725.
- 2-Amino-4-hydroxy-6-hydroxymethyl-7,8-dihydropteridine diphosphate + 4-Aminobenzoate → Dihydropteroate + Diphosphate in the cytosol. dihydropteroate synthase (EC 2.5.1.15), encoded by 526967.3.1262_16.peg.
- 7,8-dihydroneopterin 3-triphosphate(4-) + 3 Water → Dihydroneopterin + 2 proton + 3 hydrogenphosphate in the cytosol. alkaline phosphatase (Dihydroneopterin) (EC 3.1.3.1), encoded by WP_000437066.1 or WP_000418924.1 or WP_000454754.1 or WP_000347517.1 or BCERE0005_RS13570 or WP_000935919.1 or BCERE0005_RS20140 or WP_000434878.1 or WP_000880691.1 or WP_000714912.1.
- Dihydroneopterin → 2-Amino-4-hydroxy-6-hydroxymethyl-7,8-dihydropteridine + glycolaldehyde in the cytosol. dihydroneopterin aldolase (EC 4.1.2.25), encoded by 526967.3.1261_7.peg.
- 2-Amino-4-hydroxy-6-hydroxymethyl-7,8-dihydropteridine + ATP → 2-Amino-4-hydroxy-6-hydroxymethyl-7,8-dihydropteridine diphosphate + AMP + proton in the cytosol. 2-amino-4-hydroxy-6-hydroxymethyldihydropteridine diphosphokinase (EC 2.7.6.3), encoded by 526967.3.1260.peg.
- meso-2,6-Diaminoheptanedioate + Water + Nicotinamide adenine dinucleotide phosphate ⇌ proton + L-2-Amino-6-oxopimelate + Nicotinamide adenine dinucleotide phosphate - reduced + Ammonium in the cytosol. Meso-diaminopimelate D-dehydrogenase (EC 1.4.1.16), encoded by 526967.3.1710.peg.
- 7,8-dihydroneopterin 3-triphosphate(4-) + Water → Dihydroneopterin monophosphate + proton + Diphosphate in the cytosol. Dihydroneopterin triphosphate pyrophosphatase (EC 3.6.1.-), no gene assigned.
- Dihydroneopterin monophosphate + Water → Dihydroneopterin + hydrogenphosphate in the cytosol. Dihydroneopterin monophosphate dephosphorylase (EC 3.6.1.-), no gene assigned.
- 5-formyltetrahydrofolate(2-) + ATP → ADP + 5,10-Methenyltetrahydrofolate + hydrogenphosphate in the cytosol. 5-Formethyltetrahydrofolate Cyclo-Ligase (EC 6.3.3.2), encoded by WP_000642746.1 or WP_000366587.1 or BCERE0005_RS19610.
- GTP + Water → Formamidopyrimidine nucleoside triphosphate in the cytosol. GTP 7, 8-8, 9-Dihydrolase (EC 3.5.4.16), encoded by BCERE0005_RS07245 or (WP_000504389.1 or BCERE0005_RS13435).
- Formamidopyrimidine nucleoside triphosphate + Water → 2,5-Diaminopyrimidine nucleoside triphosphate + Formate + proton in the cytosol. Formamidopyrimidine Nucleoside Triphosphate 7, 8-8, 9-Dihydrolase (EC 3.5.4.16), encoded by BCERE0005_RS07245 or (BCERE0005_RS13435 or WP_000504389.1).
- 2,5-Diaminopyrimidine nucleoside triphosphate → 2,5-Diamino-6-(5-triphosphoryl-3,4-trihydroxy-2-oxopentyl)- amino-4-oxopyrimidine in the cytosol. GTP 7, 8-8, 9-Dihydrolase (EC 3.5.4.16), encoded by BCERE0005_RS07245 or (BCERE0005_RS13435 or WP_000504389.1).
- 7,8-dihydroneopterin 3-triphosphate(4-) + Water → 2,5-Diamino-6-(5-triphosphoryl-3,4-trihydroxy-2-oxopentyl)- amino-4-oxopyrimidine in the cytosol. 2-Amino-4-Hydroxy-6- (Erythro-1, 2, 3-Trihydroxypropyl) Dihydropteridine Triphosphate 7, 8-8, 9-Dihydrolase (EC 3.5.4.16), encoded by BCERE0005_RS07245 or (BCERE0005_RS13435 or WP_000504389.1).

Genes: BCERE0005_RS17675, WP_000598805.1, 526967.3.1263.peg, 526967.3.1264_21.peg, 526967.3.1265_22.peg, WP_000437066.1, WP_000418924.1, WP_000454754.1, WP_000347517.1, BCERE0005_RS13570, WP_000935919.1, BCERE0005_RS20140, WP_000434878.1, WP_000880691.1, WP_000714912.1, 526967.3.1710.peg, BCERE0005_RS10170, BCERE0005_RS03045, WP_000637207.1, 526967.3.1262_16.peg, 526967.3.2470_12.peg, 526967.3.3389_12.peg, 526967.3.905_12.peg, 526967.3.4734_11_19.peg, 526967.3.1261_7.peg, BCERE0005_RS00120, WP_002103948.1, WP_000664630.1, WP_000088596.1, BCERE0005_RS01725, BCERE0005_RS20775, WP_000642746.1, WP_000366587.1, BCERE0005_RS19610, BCERE0005_RS09745, WP_013141915.1, 526967.3.1260.peg, BCERE0005_RS19665, BCERE0005_RS20035, BCERE0005_RS07245, WP_000504389.1, BCERE0005_RS13435